Path2Models BMID000000140646: Butanoate metabolism
Organism: Erwinia amylovora (strain ATCC 49946 / CCPPB 0273 / Ea273 / 27-3)
23 reactions and 32 genes.
The model assigns no subsystems; reactions are grouped by the KEGG pathway of their KEGG reaction, so a group may be only a fragment of its pathway. Arrows are two-way because the pipeline did not curate directions.

1. Butanoyl-CoA:oxygen 2-oxidoreductase, EC 1.3.3.6, 1.3.8.1, 1.3.8.7, 1.3.99.-, 1.3.99.2, 1.3.99.3
   H(+) + crotonoyl-CoA(4-) + FADH2 <-> H(+) + butanoyl-CoA + FAD  (intracellular)
   Genes: EAM_0890

2. butanal:NAD+ oxidoreductase (CoA-acylating), EC 1.2.1.10, 1.2.1.57
   H(+) + NADH(2-) + butanoyl-CoA <-> butanal + CoA + NAD(+)  (intracellular)
   Genes: EAM_1900

3. R03545, EC 1.1.1.-
   H(+) + butanal + NADPH <-> butan-1-ol + NADP(+)  (intracellular)

4. R03544, EC 1.1.1.-
   H(+) + NADH(2-) + butanal <-> butan-1-ol + NAD(+)  (intracellular)

5. (S)-3-Hydroxybutanoyl-CoA:NAD+ oxidoreductase, EC 1.1.1.157, 1.1.1.211, 1.1.1.35
   H(+) + NADH(2-) + acetoacetyl-CoA(4-) <-> (S)-3-hydroxybutanoyl-CoA(4-) + NAD(+)  (intracellular)
   Genes: EAM_0213 or EAM_2346

6. (S)-3-Hydroxybutanoyl-CoA hydro-lyase, EC 4.2.1.-, 4.2.1.116, 4.2.1.17, 4.2.1.55
   H2O + crotonoyl-CoA(4-) <-> (S)-3-hydroxybutanoyl-CoA(4-)  (intracellular)
   Genes: EAM_0213 or EAM_2346 or MetaCyc_GJAV_795_MONOMER

7. (S)-3-Hydroxybutanoyl-CoA 3-epimerase, EC 5.1.2.3
   (R)-3-hydroxybutanoyl-CoA(4-) <-> (S)-3-hydroxybutanoyl-CoA(4-)  (intracellular)
   Genes: EAM_0213 or EAM_2346

8. (S)-3-Hydroxybutanoyl-CoA:NADP+ oxidoreductase, EC 1.1.1.157, 1.1.1.35
   H(+) + acetoacetyl-CoA(4-) + NADPH <-> (S)-3-hydroxybutanoyl-CoA(4-) + NADP(+)  (intracellular)
   Genes: EAM_0213 or EAM_2346

9. Succinate-semialdehyde:NADP+ oxidoreductase, EC 1.2.1.16, 1.2.1.79
   2 H(+) + succinate(2-) + NADPH <-> 4-oxobutanoate + H2O + NADP(+)  (intracellular)
   Genes: EAM_1392 or MetaCyc_GJAV_1450_MONOMER or MetaCyc_GJAV_1749_MONOMER

10. butanal:NADP+ oxidoreductase (CoA-acylating), EC 1.2.1.10, 1.2.1.57
   H(+) + butanoyl-CoA + NADPH <-> butanal + CoA + NADP(+)  (intracellular)

11. Succinate-semialdehyde:NAD+ oxidoreductase, EC 1.2.1.16, 1.2.1.24
   2 H(+) + NADH(2-) + succinate(2-) <-> 4-oxobutanoate + H2O + NAD(+)  (intracellular)
   Genes: EAM_1392 or MetaCyc_GJAV_1749_MONOMER

12. Butanoyl-CoA:(acceptor) 2,3-oxidoreductase, EC 1.3.1.44, 1.3.8.1, 1.3.99.2
   H(+) + NADH(2-) + crotonoyl-CoA(4-) <-> butanoyl-CoA + NAD(+)  (intracellular)
   Genes: EAM_0890

13. Butanoyl-CoA:acetate CoA-transferase, EC 2.8.3.8
   acetyl-CoA(4-) + butyrate <-> butanoyl-CoA + acetate  (intracellular)

14. 4-aminobutanoate:2-oxoglutarate aminotransferase, EC 2.6.1.19
   4-oxobutanoate + L-glutamate <-> 4-aminobutanoate + 2-oxoglutarate  (intracellular)
   Genes: EAM_2305 or MetaCyc_GJAV_2375_MONOMER

15. 4-aminobutyrate transaminase (pyruvate dependent), EC 2.6.1.-, 2.6.1.96
   4-oxobutanoate + L-alanine zwitterion <-> 4-aminobutanoate + pyruvate  (intracellular)
   Genes: EAM_2305

16. L-glutamate 1-carboxy-lyase (4-aminobutanoate-forming), EC 4.1.1.15, 4.1.1.19
   H(+) + L-glutamate <-> CO(2) + 4-aminobutanoate  (intracellular)
   Genes: MetaCyc_GJAV_824_MONOMER

17. pyruvate:pyruvate acetaldehydetransferase (decarboxylating), EC 2.2.1.6, 4.1.3.18
   H(+) + 2 pyruvate <-> CO(2) + 2-acetyllactate  (intracellular)
   Genes: EAM_0013 or EAM_0151 or EAM_0152 or EAM_0685 or EAM_0686 or MetaCyc_GJAV_13_MONOMER or MetaCyc_GJAV_162_MONOMER or MetaCyc_GJAV_163_MONOMER or MetaCyc_GJAV_722_MONOMER or MetaCyc_GJAV_723_MONOMER

18. 2-Acetolactate carboxy-lyase, EC 4.1.1.5
   H(+) + 2-acetyllactate <-> CO(2) + (R)-acetoin  (intracellular)
   Genes: EAM_0012 or MetaCyc_GJAV_12_MONOMER

19. pyruvate:ferredoxin 2-oxidoreductase (CoA-acetylating), EC 1.2.7.-, 1.2.7.1
   H(+) + CO(2) + reduced ferredoxin + acetyl-CoA(4-) <-> CoA + oxidized ferredoxin + pyruvate  (intracellular)
   Genes: EAM_0747 or EAM_0748 or EAM_0749

20. Acetyl-CoA:formate C-acetyltransferase, EC 1.97.1.4, 2.3.1.54
   CoA + pyruvate <-> acetyl-CoA(4-) + formate  (intracellular)
   Genes: EAM_0747 or EAM_0748 or EAM_0749

21. Acetyl-CoA:acetyl-CoA C-acetyltransferase, EC 2.3.1.16, 2.3.1.9
   CoA + acetoacetyl-CoA(4-) <-> 2 acetyl-CoA(4-)  (intracellular)
   Genes: EAM_0757

22. Succinate:ubiquinone oxidoreductase, EC 1.3.5.1
   succinate(2-) + Ubiquinone <-> Ubiquinol + fumarate(2-)  (intracellular)
   Genes: EAM_1168 or EAM_1169 or EAM_1170 or EAM_1171 or EAM_1539

23. (3R)-3-Hydroxybutanoyl-CoA hydro-lyase, EC 1.1.1.36, 4.2.1.55
   H2O + crotonoyl-CoA(4-) <-> (R)-3-hydroxybutanoyl-CoA(4-)  (intracellular)

Genes: EAM_0890, EAM_0213, EAM_2346, MetaCyc_GJAV_795_MONOMER, EAM_0757, EAM_1392, MetaCyc_GJAV_1749_MONOMER, MetaCyc_GJAV_1450_MONOMER, EAM_2305, MetaCyc_GJAV_2375_MONOMER, EAM_0013, EAM_0151, EAM_0152, EAM_0685, EAM_0686, MetaCyc_GJAV_13_MONOMER, MetaCyc_GJAV_162_MONOMER, MetaCyc_GJAV_163_MONOMER, MetaCyc_GJAV_722_MONOMER, MetaCyc_GJAV_723_MONOMER, EAM_1900, EAM_0012, MetaCyc_GJAV_12_MONOMER, EAM_0747, EAM_0748, EAM_0749, EAM_1168, EAM_1169, EAM_1170, EAM_1171, EAM_1539, MetaCyc_GJAV_824_MONOMER